One subsystem of CP024478 (sDiegoMart/coralme), a genome-scale metabolic model of an organism or community that the file does not name: 9 reactions and 7 genes.
The model file names no subsystems; reactions are grouped by the subsystem or pathway that their identifiers have in BiGG, VMH, KEGG or MetaCyc, so a group may be only a fragment of its pathway.

1. 2-oxoisovalerate dehydrogenase (acylating; 4-methyl-2-oxopentaoate), EC 1.2.1.-, 1.2.1.25, 1.2.4.4, 1.8.1.4, 2.3.1.168
   NAD+ + CoA + 4-Methyl-2-oxopentanoate => NADH + CO2 + Isovaleryl-CoA  (cytosol)
   Genes: G_PA14_35530 and G_PA14_35520 and G_PA14_35500 and G_PA14_35490
   Rhea 25177, 25178; KEGG R01651; MetaNetX MNXR102172

2. 2-oxoisovalerate dehydrogenase (acylating; 3-methyl-2-oxobutanoate), EC 1.2.1.25, 1.2.4.4, 1.8.1.4, 2.3.1.168
   NAD+ + CoA + 3-Methyl-2-oxobutanoate => NADH + CO2 + Isobutyryl-CoA  (cytosol)
   Genes: G_PA14_35530 and G_PA14_35520 and G_PA14_35500 and G_PA14_35490
   Rhea 13997, 13998; KEGG R01210; MetaNetX MNXR102173

3. 2-oxoisovalerate dehydrogenase (acylating; 3-methyl-2-oxopentanoate), EC 1.2.1.-, 1.2.1.25, 1.2.4.4, 1.8.1.4, 2.3.1.168
   NAD+ + CoA + (S)-3-Methyl-2-oxopentanoate => NADH + CO2 + 2-Methylbutanoyl-CoA  (cytosol)
   Genes: G_PA14_35530 and G_PA14_35520 and G_PA14_35500 and G_PA14_35490
   Rhea 30907, 30908; MetaNetX MNXR102174

4. 2 Methylprop 2 enoyl CoA  2 Methylbut 2 enoyl CoA, EC 4.2.1.17
   H2O + Trans-2-Methylbut-2-enoyl-CoA <=> (S)-3-Hydroxy-2-methylbutyryl-CoA  (cytosol)
   Rhea 31122, 31121; KEGG R04204; MetaNetX MNXR97894

5. 3 hydroxyacyl CoA dehydrogenase  2 Methylacetoacetyl CoA, EC 1.1.1.178, 1.1.1.35
   NAD+ + (S)-3-Hydroxy-2-methylbutyryl-CoA <=> H+ + NADH + 2-Methyl-3-acetoacetyl-CoA  (cytosol)
   Rhea 13284, 13283; KEGG R04203; MetaNetX MNXR100550

6. 2-Methylacetyl-CoA thiolase, EC 2.3.1.16, 2.3.1.9
   CoA + 2-Methyl-3-acetoacetyl-CoA => Acetyl-CoA + Propanoyl-CoA  (cytosol)
   Rhea 30722, 30720; KEGG R00927; MetaNetX MNXR95195

7. Methylcrotonoyl-CoA carboxylase, EC 6.4.1.4
   ATP + Bicarbonate + 3-Methylbut-2-enoyl-CoA => ADP + Phosphate + H+ + 3-Methylglutaconyl-CoA  (cytosol)
   Genes: G_PA14_38460 and G_PA14_38480
   KEGG R04138; MetaNetX MNXR101411

8. Methylglutaconyl-CoA hydratase, EC 4.2.1.18
   H2O + 3-Methylglutaconyl-CoA => Hydroxymethylglutaryl CoA  (cytosol)
   Genes: G_PA14_38470
   MetaNetX MNXR101513

9. 3-hydroxyacyl-CoA dehydratase (3-hydroxyisobutyryl-CoA) (mitochondria), EC 4.2.1.17
   H2O + 2-Methylprop-2-enoyl-CoA => (S)-3-Hydroxyisobutyryl-CoA  (cytosol)
   Rhea 31177, 31176; KEGG R04224; MetaNetX MNXR138263

Genes: G_PA14_35530, G_PA14_35520, G_PA14_35500, G_PA14_35490, G_PA14_38470, G_PA14_38460, G_PA14_38480

Subsystem: Valine, leucine and isoleucine degradation